One subsystem of Model Exported from COBRA Toolbox (emilpaulitz/PCM), a genome-scale metabolic model of an organism or community that the file does not name: 210 reactions (part 1 of 2).

1. SLIME reaction
   [FA0101] FA 16:0 [outerChloroplastEnvelopeMembrane] → FA 16:0 chain [chloroplast] + fatty acid backbone [chloroplast]

2. SLIME reaction [lipid pseudoreaction - chain]
   FA 16:0 chain + FA 16:1(7Z) chain + FA 16:2(7Z,10Z) chain + FA 16:3(7Z,10Z,13Z) chain + FA 18:0 chain + FA 18:1(9Z) chain + FA 18:2(9Z,12Z) chain + FA 18:3(9Z,12Z,15Z) chain + Chlorophyll-a chain + Chlorophyll-b chain + Phytyl chain → Lipid chain  (chloroplast)

3. SLIME reaction [merge]
   Lipid backbone + Lipid chain → Lipid  (chloroplast)

4. SLIME reaction [lipid pseudoreaction - backbone]
   CDP-DG C34 backbone + Chlorophyll backbone + DG backbone + DGDG backbone + fatty acid backbone + LPA backbone + MGDG backbone + MGMG backbone + PA backbone + PC backbone + PG backbone + PGP backbone + SQDG backbone + TG backbone → Lipid backbone  (chloroplast)

5. SLIME reaction
   [FA0101] FA 18:0 [outerChloroplastEnvelopeMembrane] → FA 18:0 chain [chloroplast] + fatty acid backbone [chloroplast]

6. SLIME reaction
   [FA0101] FA 18:1(9Z) [outerChloroplastEnvelopeMembrane] → FA 18:1(9Z) chain [chloroplast] + fatty acid backbone [chloroplast]

7. SLIME reaction
   [GL0201] DG(16:0/16:0) [chloroplastMembrane] → 2 FA 16:0 chain [chloroplast] + DG backbone [chloroplast]

8. SLIME reaction
   DG backbone + DG backbone + DG backbone → DG backbone  (chloroplast)

9. SLIME reaction
   [GL0201] DG(18:1(9Z)/16:0), prokaryotic [chloroplastMembrane] → FA 16:0 chain [chloroplast] + FA 18:1(9Z) chain [chloroplast] + DG backbone [chloroplast]

10. SLIME reaction
   [GP1005] LPA(16:0/0:0) [chloroplastMembrane] → FA 16:0 chain [chloroplast] + LPA backbone [chloroplast]

11. SLIME reaction
   [GP1005] LPA(18:1(9Z)/0:0), prokaryotic [chloroplastMembrane] → FA 18:1(9Z) chain [chloroplast] + LPA backbone [chloroplast]

12. SLIME reaction
   [GP1001] PA(16:0/16:0) [chloroplastMembrane] → 2 FA 16:0 chain [chloroplast] + PA backbone [chloroplast]

13. SLIME reaction
   PA backbone + PA backbone + PA backbone → PA backbone  (chloroplast)

14. SLIME reaction
   [GP1001] PA(18:1(9Z)/16:0), prokaryotic [chloroplastMembrane] → FA 16:0 chain [chloroplast] + FA 18:1(9Z) chain [chloroplast] + PA backbone [chloroplast]

15. SLIME reaction
   [GP0101] PC(16:0/18:2(9Z,12Z)) [outerChloroplastEnvelopeMembrane] → FA 16:0 chain [chloroplast] + FA 18:2(9Z,12Z) chain [chloroplast] + PC backbone [chloroplast]

16. SLIME reaction
   PC backbone + PC backbone → PC backbone  (chloroplast)

17. SLIME reaction
   [GP0101] PC(18:1(9Z)_18:2(9Z,12Z)) [outerChloroplastEnvelopeMembrane] → FA 18:1(9Z) chain [chloroplast] + FA 18:2(9Z,12Z) chain [chloroplast] + PC backbone [chloroplast]

18. SLIME reaction
   [GP0101] PC(18:2(9Z,12Z)/18:2(9Z,12Z)) [outerChloroplastEnvelopeMembrane] → 2 FA 18:2(9Z,12Z) chain [chloroplast] + PC backbone [chloroplast]

19. SLIME reaction
   [GP1001] PA(16:0/18:2(9Z,12Z)), eukaryotic [chloroplastMembrane] → FA 16:0 chain [chloroplast] + FA 18:2(9Z,12Z) chain [chloroplast] + PA backbone [chloroplast]

20. SLIME reaction
   [GP1001] PA(18:1(9Z)_18:2(9Z,12Z)) [chloroplastMembrane] → FA 18:1(9Z) chain [chloroplast] + FA 18:2(9Z,12Z) chain [chloroplast] + PA backbone [chloroplast]

21. SLIME reaction
   [GP1001] PA(18:2(9Z,12Z)/18:2(9Z,12Z)) [chloroplastMembrane] → 2 FA 18:2(9Z,12Z) chain [chloroplast] + PA backbone [chloroplast]

22. SLIME reaction
   [GL0201] DG(16:0/18:2(9Z,12Z)), eukaryotic [chloroplastMembrane] → FA 16:0 chain [chloroplast] + FA 18:2(9Z,12Z) chain [chloroplast] + DG backbone [chloroplast]

23. SLIME reaction
   [GL0201] DG(18:1(9Z)_18:2(9Z,12Z)) [chloroplastMembrane] → FA 18:1(9Z) chain [chloroplast] + FA 18:2(9Z,12Z) chain [chloroplast] + DG backbone [chloroplast]

24. SLIME reaction
   [GL0201] DG(18:2(9Z,12Z)/18:2(9Z,12Z)) [chloroplastMembrane] → 2 FA 18:2(9Z,12Z) chain [chloroplast] + DG backbone [chloroplast]

25. SLIME reaction
   [GL0501] MGDG(16:0/16:0) [chloroplastMembrane] → 2 FA 16:0 chain [chloroplast] + MGDG C32 backbone [chloroplast]

26. SLIME reaction
   MGDG C32 backbone + MGDG C34 backbone + MGDG C36 backbone → MGDG backbone  (chloroplast)

27. SLIME reaction
   [GL0501] MGDG(16:0/16:1(7Z)) [chloroplastMembrane] → FA 16:0 chain [chloroplast] + FA 16:1(7Z) chain [chloroplast] + MGDG C32 backbone [chloroplast]

28. SLIME reaction
   [GL0501] MGDG(16:1(7Z)/16:1(7Z)) [chloroplastMembrane] → 2 FA 16:1(7Z) chain [chloroplast] + MGDG C32 backbone [chloroplast]

29. SLIME reaction
   [GL0501] MGDG(16:0/16:2(7Z,10Z)) [chloroplastMembrane] → FA 16:0 chain [chloroplast] + FA 16:2(7Z,10Z) chain [chloroplast] + MGDG C32 backbone [chloroplast]

30. SLIME reaction
   [GL0501] MGDG(16:1(7Z)/16:2(7Z,10Z)) [chloroplastMembrane] → FA 16:1(7Z) chain [chloroplast] + FA 16:2(7Z,10Z) chain [chloroplast] + MGDG C32 backbone [chloroplast]

31. SLIME reaction
   [GL0501] MGDG(16:0/16:3(7Z,10Z,13Z)) [chloroplastMembrane] → FA 16:0 chain [chloroplast] + FA 16:3(7Z,10Z,13Z) chain [chloroplast] + MGDG C32 backbone [chloroplast]

32. SLIME reaction
   [GL0501] MGDG(16:2(7Z,10Z)/16:2(7Z,10Z)) [chloroplastMembrane] → 2 FA 16:2(7Z,10Z) chain [chloroplast] + MGDG C32 backbone [chloroplast]

33. SLIME reaction
   [GL0501] MGDG(16:2(7Z,10Z)/16:3(7Z,10Z,13Z)) [chloroplastMembrane] → FA 16:2(7Z,10Z) chain [chloroplast] + FA 16:3(7Z,10Z,13Z) chain [chloroplast] + MGDG C32 backbone [chloroplast]

34. SLIME reaction
   [GL0501] MGDG(18:1(9Z)/16:0), prokaryotic [chloroplastMembrane] → FA 16:0 chain [chloroplast] + FA 18:1(9Z) chain [chloroplast] + MGDG C34 backbone [chloroplast]

35. SLIME reaction
   [GL0501] MGDG(18:1(9Z)/16:1(7Z)), prokaryotic [chloroplastMembrane] → FA 16:1(7Z) chain [chloroplast] + FA 18:1(9Z) chain [chloroplast] + MGDG C34 backbone [chloroplast]

36. SLIME reaction
   [GL0501] MGDG(18:0/16:2(7Z,10Z)), prokaryotic [chloroplastMembrane] → FA 16:2(7Z,10Z) chain [chloroplast] + FA 18:0 chain [chloroplast] + MGDG C34 backbone [chloroplast]

37. SLIME reaction
   [GL0501] MGDG(18:2(9Z,12Z)/16:1(7Z)), prokaryotic [chloroplastMembrane] → FA 16:1(7Z) chain [chloroplast] + FA 18:2(9Z,12Z) chain [chloroplast] + MGDG C34 backbone [chloroplast]

38. SLIME reaction
   [GL0501] MGDG(18:1(9Z)/16:2(7Z,10Z)), prokaryotic [chloroplastMembrane] → FA 16:2(7Z,10Z) chain [chloroplast] + FA 18:1(9Z) chain [chloroplast] + MGDG C34 backbone [chloroplast]

39. SLIME reaction
   [GL0501] MGDG(18:0/16:3(7Z,10Z,13Z)), prokaryotic [chloroplastMembrane] → FA 16:3(7Z,10Z,13Z) chain [chloroplast] + FA 18:0 chain [chloroplast] + MGDG C34 backbone [chloroplast]

40. SLIME reaction
   [GL0501] MGDG(18:2(9Z,12Z)/16:2(7Z,10Z)), prokaryotic [chloroplastMembrane] → FA 16:2(7Z,10Z) chain [chloroplast] + FA 18:2(9Z,12Z) chain [chloroplast] + MGDG C34 backbone [chloroplast]

41. SLIME reaction
   [GL0501] MGDG(18:1(9Z)/16:3(7Z,10Z,13Z)), prokaryotic [chloroplastMembrane] → FA 16:3(7Z,10Z,13Z) chain [chloroplast] + FA 18:1(9Z) chain [chloroplast] + MGDG C34 backbone [chloroplast]

42. SLIME reaction
   [GL0501] MGDG(18:2(9Z,12Z)/16:3(7Z,10Z,13Z)), prokaryotic [chloroplastMembrane] → FA 16:3(7Z,10Z,13Z) chain [chloroplast] + FA 18:2(9Z,12Z) chain [chloroplast] + MGDG C34 backbone [chloroplast]

43. SLIME reaction
   [GL0501] MGDG(18:3(9Z,12Z,15Z)/16:2(7Z,10Z)), prokaryotic [chloroplastMembrane] → FA 16:2(7Z,10Z) chain [chloroplast] + FA 18:3(9Z,12Z,15Z) chain [chloroplast] + MGDG C34 backbone [chloroplast]

44. SLIME reaction
   [GL0501] MGDG(18:3(9Z,12Z,15Z)/16:3(7Z,10Z,13Z)), prokaryotic [chloroplastMembrane] → FA 16:3(7Z,10Z,13Z) chain [chloroplast] + FA 18:3(9Z,12Z,15Z) chain [chloroplast] + MGDG C34 backbone [chloroplast]

45. SLIME reaction
   [GL0501] MGDG(18:0/18:2(9Z,12Z)) [chloroplastMembrane] → FA 18:0 chain [chloroplast] + FA 18:2(9Z,12Z) chain [chloroplast] + MGDG C36 backbone [chloroplast]

46. SLIME reaction
   [GL0501] MGDG(18:0/18:3(9Z,12Z,15Z)) [chloroplastMembrane] → FA 18:0 chain [chloroplast] + FA 18:3(9Z,12Z,15Z) chain [chloroplast] + MGDG C36 backbone [chloroplast]

47. SLIME reaction
   [GL0501] MGDG(18:1(9Z)/18:2(9Z,12Z)) [chloroplastMembrane] → FA 18:1(9Z) chain [chloroplast] + FA 18:2(9Z,12Z) chain [chloroplast] + MGDG C36 backbone [chloroplast]

48. SLIME reaction
   [GL0501] MGDG(18:1(9Z)/18:3(9Z,12Z,15Z)) [chloroplastMembrane] → FA 18:1(9Z) chain [chloroplast] + FA 18:3(9Z,12Z,15Z) chain [chloroplast] + MGDG C36 backbone [chloroplast]

49. SLIME reaction
   [GL0501] MGDG(18:2(9Z,12Z)/18:2(9Z,12Z)) [chloroplastMembrane] → 2 FA 18:2(9Z,12Z) chain [chloroplast] + MGDG C36 backbone [chloroplast]

50. SLIME reaction
   [GL0501] MGDG(18:2(9Z,12Z)_18:3(9Z,12Z,15Z)) [chloroplastMembrane] → FA 18:2(9Z,12Z) chain [chloroplast] + FA 18:3(9Z,12Z,15Z) chain [chloroplast] + MGDG C36 backbone [chloroplast]

51. SLIME reaction
   [GL0501] MGDG(18:3(9Z,12Z,15Z)/18:3(9Z,12Z,15Z)) [chloroplastMembrane] → 2 FA 18:3(9Z,12Z,15Z) chain [chloroplast] + MGDG C36 backbone [chloroplast]

52. SLIME reaction
   [GL0501] MGDG(16:0/18:2(9Z,12Z)), eukaryotic [chloroplastMembrane] → FA 16:0 chain [chloroplast] + FA 18:2(9Z,12Z) chain [chloroplast] + MGDG C34 backbone [chloroplast]

53. SLIME reaction
   [GL0501] MGDG(16:0/18:3(9Z,12Z,15Z)), eukaryotic [chloroplastMembrane] → FA 16:0 chain [chloroplast] + FA 18:3(9Z,12Z,15Z) chain [chloroplast] + MGDG C34 backbone [chloroplast]

54. SLIME reaction
   [GL0501] DGDG(16:0/16:0) [chloroplastMembrane] → 2 FA 16:0 chain [chloroplast] + DGDG C32 backbone [chloroplast]

55. SLIME reaction
   DGDG C32 backbone + DGDG C34 backbone + DGDG C36 backbone → DGDG backbone  (chloroplast)

56. SLIME reaction
   [GL0501] DGDG(16:0_16:1(7Z)) [chloroplastMembrane] → FA 16:0 chain [chloroplast] + FA 16:1(7Z) chain [chloroplast] + DGDG C32 backbone [chloroplast]

57. SLIME reaction
   [GL0501] DGDG(16:1(7Z)/16:1(7Z)) [chloroplastMembrane] → 2 FA 16:1(7Z) chain [chloroplast] + DGDG C32 backbone [chloroplast]

58. SLIME reaction
   [GL0501] DGDG(16:1(7Z)_16:2(7Z,10Z)) [chloroplastMembrane] → FA 16:1(7Z) chain [chloroplast] + FA 16:2(7Z,10Z) chain [chloroplast] + DGDG C32 backbone [chloroplast]

59. SLIME reaction
   [GL0501] DGDG(16:2(7Z,10Z)/16:2(7Z,10Z)) [chloroplastMembrane] → 2 FA 16:2(7Z,10Z) chain [chloroplast] + DGDG C32 backbone [chloroplast]

60. SLIME reaction
   [GL0501] DGDG(16:2(7Z,10Z)/16:3(7Z,10Z,13Z)) [chloroplastMembrane] → FA 16:2(7Z,10Z) chain [chloroplast] + FA 16:3(7Z,10Z,13Z) chain [chloroplast] + DGDG C32 backbone [chloroplast]

61. SLIME reaction
   [GL0501] DGDG(18:1(9Z)_18:2(9Z,12Z)) [chloroplastMembrane] → FA 18:1(9Z) chain [chloroplast] + FA 18:2(9Z,12Z) chain [chloroplast] + DGDG C36 backbone [chloroplast]

62. SLIME reaction
   [GL0501] DGDG(18:2(9Z,12Z)/18:2(9Z,12Z)) [chloroplastMembrane] → 2 FA 18:2(9Z,12Z) chain [chloroplast] + DGDG C36 backbone [chloroplast]

63. SLIME reaction
   [GL0501] DGDG(18:2(9Z,12Z)_18:3(9Z,12Z,15Z)) [chloroplastMembrane] → FA 18:2(9Z,12Z) chain [chloroplast] + FA 18:3(9Z,12Z,15Z) chain [chloroplast] + DGDG C36 backbone [chloroplast]

64. SLIME reaction
   [GL0501] DGDG(18:3(9Z,12Z,15Z)/18:3(9Z,12Z,15Z)) [chloroplastMembrane] → 2 FA 18:3(9Z,12Z,15Z) chain [chloroplast] + DGDG C36 backbone [chloroplast]

65. SLIME reaction
   [GL0501] DGDG(16:0/18:2(9Z,12Z)), eukaryotic [chloroplastMembrane] → FA 16:0 chain [chloroplast] + FA 18:2(9Z,12Z) chain [chloroplast] + DGDG C34 backbone [chloroplast]

66. SLIME reaction
   [GL0501] DGDG(16:0/18:3(9Z,12Z,15Z)), eukaryotic [chloroplastMembrane] → FA 16:0 chain [chloroplast] + FA 18:3(9Z,12Z,15Z) chain [chloroplast] + DGDG C34 backbone [chloroplast]

67. SLIME reaction
   [GL0501] DGDG(18:1(9Z)/16:0), prokaryotic [chloroplastMembrane] → FA 16:0 chain [chloroplast] + FA 18:1(9Z) chain [chloroplast] + DGDG C34 backbone [chloroplast]

68. SLIME reaction
   [GL0501] DGDG(18:1(9Z)/16:1(7Z)), prokaryotic [chloroplastMembrane] → FA 16:1(7Z) chain [chloroplast] + FA 18:1(9Z) chain [chloroplast] + DGDG C34 backbone [chloroplast]

69. SLIME reaction
   [GL0501] DGDG(18:2(9Z,12Z)/16:0), prokaryotic [chloroplastMembrane] → FA 16:0 chain [chloroplast] + FA 18:2(9Z,12Z) chain [chloroplast] + DGDG C34 backbone [chloroplast]

70. SLIME reaction
   [GL0501] DGDG(18:2(9Z,12Z)/16:1(7Z)), prokaryotic [chloroplastMembrane] → FA 16:1(7Z) chain [chloroplast] + FA 18:2(9Z,12Z) chain [chloroplast] + DGDG C34 backbone [chloroplast]

71. SLIME reaction
   [GL0501] DGDG(18:1(9Z)/16:2(7Z,10Z)), prokaryotic [chloroplastMembrane] → FA 16:2(7Z,10Z) chain [chloroplast] + FA 18:1(9Z) chain [chloroplast] + DGDG C34 backbone [chloroplast]

72. SLIME reaction
   [GL0501] DGDG(18:3(9Z,12Z,15Z)/16:0), prokaryotic [chloroplastMembrane] → FA 16:0 chain [chloroplast] + FA 18:3(9Z,12Z,15Z) chain [chloroplast] + DGDG C34 backbone [chloroplast]

73. SLIME reaction
   [GL0501] DGDG(18:2(9Z,12Z)/16:2(7Z,10Z)), prokaryotic [chloroplastMembrane] → FA 16:2(7Z,10Z) chain [chloroplast] + FA 18:2(9Z,12Z) chain [chloroplast] + DGDG C34 backbone [chloroplast]

74. SLIME reaction
   [GL0501] DGDG(18:2(9Z,12Z)/16:3(7Z,10Z,13Z)), prokaryotic [chloroplastMembrane] → FA 16:3(7Z,10Z,13Z) chain [chloroplast] + FA 18:2(9Z,12Z) chain [chloroplast] + DGDG C34 backbone [chloroplast]

75. SLIME reaction
   [GL0501] DGDG(18:3(9Z,12Z,15Z)/16:2(7Z,10Z)), prokaryotic [chloroplastMembrane] → FA 16:2(7Z,10Z) chain [chloroplast] + FA 18:3(9Z,12Z,15Z) chain [chloroplast] + DGDG C34 backbone [chloroplast]

76. SLIME reaction
   [GL0501] DGDG(18:3(9Z,12Z,15Z)/16:3(7Z,10Z,13Z)), prokaryotic [chloroplastMembrane] → FA 16:3(7Z,10Z,13Z) chain [chloroplast] + FA 18:3(9Z,12Z,15Z) chain [chloroplast] + DGDG C34 backbone [chloroplast]

77. SLIME reaction
   [GP0401] PG(18:1(9Z)/16:0), prokaryotic [chloroplastMembrane] → FA 16:0 chain [chloroplast] + FA 18:1(9Z) chain [chloroplast] + PG backbone [chloroplast]

78. SLIME reaction
   [GP0401] PG(18:1(9Z)/16:1(3E)), prokaryotic [chloroplastMembrane] → FA 16:1(7Z) chain [chloroplast] + FA 18:1(9Z) chain [chloroplast] + PG backbone [chloroplast]

79. SLIME reaction
   [GP0401] PG(18:2(9Z,12Z)/16:1(3E)), prokaryotic [chloroplastMembrane] → FA 16:1(7Z) chain [chloroplast] + FA 18:2(9Z,12Z) chain [chloroplast] + PG backbone [chloroplast]

80. SLIME reaction
   [GP0401] PG(18:3(9Z,12Z,15Z)/16:1(3E)), prokaryotic [chloroplastMembrane] → FA 16:1(7Z) chain [chloroplast] + FA 18:3(9Z,12Z,15Z) chain [chloroplast] + PG backbone [chloroplast]

81. SLIME reaction
   [GP0501] PGP(18:1(9Z)/16:0), prokaryotic [chloroplastMembrane] → FA 16:0 chain [chloroplast] + FA 18:1(9Z) chain [chloroplast] + PGP backbone [chloroplast]

82. SLIME reaction
   [GP1301] CDP-DG(18:1(9Z)/16:0), prokaryotic [chloroplastMembrane] → FA 16:0 chain [chloroplast] + FA 18:1(9Z) chain [chloroplast] + CDP-DG C34 backbone [chloroplast]

83. SLIME reaction
   [GL0501] SQDG(16:0/18:2(9Z,12Z)), eukaryotic [chloroplastMembrane] → FA 16:0 chain [chloroplast] + FA 18:2(9Z,12Z) chain [chloroplast] + SQDG backbone [chloroplast]

84. SLIME reaction
   [GL0501] SQDG(16:0/18:3(9Z,12Z,15Z)), eukaryotic [chloroplastMembrane] → FA 16:0 chain [chloroplast] + FA 18:3(9Z,12Z,15Z) chain [chloroplast] + SQDG backbone [chloroplast]

85. SLIME reaction
   [GL0501] SQDG(18:1(9Z)/16:0), prokaryotic [chloroplastMembrane] → FA 16:0 chain [chloroplast] + FA 18:1(9Z) chain [chloroplast] + SQDG backbone [chloroplast]

86. SLIME reaction
   [GL0501] SQDG(18:2(9Z,12Z)/16:0), prokaryotic [chloroplastMembrane] → FA 16:0 chain [chloroplast] + FA 18:2(9Z,12Z) chain [chloroplast] + SQDG backbone [chloroplast]

87. SLIME reaction
   [GL0501] SQDG(18:3(9Z,12Z,15Z)/16:0), prokaryotic [chloroplastMembrane] → FA 16:0 chain [chloroplast] + FA 18:3(9Z,12Z,15Z) chain [chloroplast] + SQDG backbone [chloroplast]

88. SLIME reaction
   [GL0401] MGMG(0:0/16:2(7Z,10Z)) → FA 16:2(7Z,10Z) chain + MGMG backbone  (chloroplast)

89. SLIME reaction
   [GL0401] MGMG(0:0/16:3(7Z,10Z,13Z)) → FA 16:3(7Z,10Z,13Z) chain + MGMG backbone  (chloroplast)

90. SLIME reaction
   [GL0401] MGMG(0:0/18:2(9Z,12Z)) → FA 18:2(9Z,12Z) chain + MGMG backbone  (chloroplast)

91. SLIME reaction
   [GL0401] MGMG(0:0/18:3(9Z,12Z,15Z)) → FA 18:3(9Z,12Z,15Z) chain + MGMG backbone  (chloroplast)

92. SLIME reaction
   [GL0201] DG(16:1(7Z)_16:0) [chloroplastMembrane] → FA 16:0 chain [chloroplast] + FA 16:1(7Z) chain [chloroplast] + DG backbone [chloroplast]

93. SLIME reaction
   [GL0201] DG(16:1(7Z)/16:1(7Z)) [chloroplastMembrane] → 2 FA 16:1(7Z) chain [chloroplast] + DG backbone [chloroplast]

94. SLIME reaction
   [GL0201] DG(16:1(7Z)_16:2(7Z,10Z)) [chloroplastMembrane] → FA 16:1(7Z) chain [chloroplast] + FA 16:2(7Z,10Z) chain [chloroplast] + DG backbone [chloroplast]

95. SLIME reaction
   [GL0201] DG(16:2(7Z,10Z)/16:2(7Z,10Z)) [chloroplastMembrane] → 2 FA 16:2(7Z,10Z) chain [chloroplast] + DG backbone [chloroplast]

96. SLIME reaction
   [GL0201] DG(16:2(7Z,10Z)/16:3(7Z,10Z,13Z)) [chloroplastMembrane] → FA 16:2(7Z,10Z) chain [chloroplast] + FA 16:3(7Z,10Z,13Z) chain [chloroplast] + DG backbone [chloroplast]

97. SLIME reaction
   [GL0201] DG(18:2(9Z,12Z)_18:3(9Z,12Z,15Z)) [chloroplastMembrane] → FA 18:2(9Z,12Z) chain [chloroplast] + FA 18:3(9Z,12Z,15Z) chain [chloroplast] + DG backbone [chloroplast]

98. SLIME reaction
   [GL0201] DG(18:3(9Z,12Z,15Z)/18:3(9Z,12Z,15Z)) [chloroplastMembrane] → 2 FA 18:3(9Z,12Z,15Z) chain [chloroplast] + DG backbone [chloroplast]

99. SLIME reaction
   [GL0201] DG(16:0/18:3(9Z,12Z,15Z)), eukaryotic [chloroplastMembrane] → FA 16:0 chain [chloroplast] + FA 18:3(9Z,12Z,15Z) chain [chloroplast] + DG backbone [chloroplast]

100. SLIME reaction
   [GL0201] DG(18:1(9Z)/16:1(7Z)), prokaryotic [chloroplastMembrane] → FA 16:1(7Z) chain [chloroplast] + FA 18:1(9Z) chain [chloroplast] + DG backbone [chloroplast]

101. SLIME reaction
   [GL0201] DG(18:1(9Z)/16:2(7Z,10Z)), prokaryotic [chloroplastMembrane] → FA 16:2(7Z,10Z) chain [chloroplast] + FA 18:1(9Z) chain [chloroplast] + DG backbone [chloroplast]

102. SLIME reaction
   [GL0201] DG(18:2(9Z,12Z)/16:1(7Z)), prokaryotic [chloroplastMembrane] → FA 16:1(7Z) chain [chloroplast] + FA 18:2(9Z,12Z) chain [chloroplast] + DG backbone [chloroplast]

103. SLIME reaction
   [GL0201] DG(18:2(9Z,12Z)/16:2(7Z,10Z)), prokaryotic [chloroplastMembrane] → FA 16:2(7Z,10Z) chain [chloroplast] + FA 18:2(9Z,12Z) chain [chloroplast] + DG backbone [chloroplast]

104. SLIME reaction
   [GL0201] DG(18:2(9Z,12Z)/16:3(7Z,10Z,13Z)), prokaryotic [chloroplastMembrane] → FA 16:3(7Z,10Z,13Z) chain [chloroplast] + FA 18:2(9Z,12Z) chain [chloroplast] + DG backbone [chloroplast]

105. SLIME reaction
   [GL0201] DG(18:3(9Z,12Z,15Z)/16:2(7Z,10Z)), prokaryotic [chloroplastMembrane] → FA 16:2(7Z,10Z) chain [chloroplast] + FA 18:3(9Z,12Z,15Z) chain [chloroplast] + DG backbone [chloroplast]

106. SLIME reaction
   [GL0201] DG(18:3(9Z,12Z,15Z)/16:3(7Z,10Z,13Z)), prokaryotic [chloroplastMembrane] → FA 16:3(7Z,10Z,13Z) chain [chloroplast] + FA 18:3(9Z,12Z,15Z) chain [chloroplast] + DG backbone [chloroplast]

107. SLIME reaction
   [GL0301] TG(16:0/16:0/16:0) [plastoglobuli] → 3 FA 16:0 chain [chloroplast] + TG backbone [chloroplast]

108. SLIME reaction
   TG backbone + TG backbone + TG backbone + TG backbone → TG backbone  (chloroplast)

109. SLIME reaction
   [GL0301] TG(16:0_16:0_16:1(7Z)) [plastoglobuli] → 2 FA 16:0 chain [chloroplast] + FA 16:1(7Z) chain [chloroplast] + TG backbone [chloroplast]

110. SLIME reaction
   [GL0301] TG(16:0_16:1(7Z)_16:1(7Z)) [plastoglobuli] → FA 16:0 chain [chloroplast] + 2 FA 16:1(7Z) chain [chloroplast] + TG backbone [chloroplast]

111. SLIME reaction
   [GL0301] TG(16:0/16:0/16:2(7Z,10Z)) [plastoglobuli] → 2 FA 16:0 chain [chloroplast] + FA 16:2(7Z,10Z) chain [chloroplast] + TG backbone [chloroplast]

112. SLIME reaction
   [GL0301] TG(16:0_16:1(7Z)_16:2(7Z,10Z)) [plastoglobuli] → FA 16:0 chain [chloroplast] + FA 16:1(7Z) chain [chloroplast] + FA 16:2(7Z,10Z) chain [chloroplast] + TG backbone [chloroplast]

Subsystem: SLIME pseudo reaction